Transport, Outer Membrane Porin in an organism or community that the file does not name
Subsystem of SRR9205538.asm1 (Gibbons-Lab/2021_microbiome_course_data), a genome-scale metabolic model of an organism or community that the file does not name. It holds 69 reactions and 2 genes.
The model file names no subsystems; reactions are grouped by the subsystem or pathway that their identifiers have in BiGG, VMH, KEGG or MetaCyc, so a group may be only a fragment of its pathway.

- D-Glycerate 2-phosphate [extracellular space] ⇌ D-Glycerate 2-phosphate [periplasm]. D Glycerate 2 phosphate transport via diffusion extracellular to periplasm, no gene assigned. MetaNetX MNXR94826.
- 3 AMP [extracellular space] ⇌ 3 AMP [periplasm]. 3AMP transport via diffusion (extracellular to periplasm), no gene assigned. MetaNetX MNXR94857.
- 3 CMP [extracellular space] ⇌ 3 CMP [periplasm]. 3CMP transport via diffusion (extracellular to periplasm), no gene assigned. MetaNetX MNXR94861.
- Guanosine 3 phosphate [extracellular space] ⇌ Guanosine 3 phosphate [periplasm]. 3GMP transport via diffusion (extracellular to periplasm), no gene assigned. MetaNetX MNXR94868.
- L-alanine-D-glutamate-meso-2,6-diaminoheptanedioate [extracellular space] ⇌ L-alanine-D-glutamate-meso-2,6-diaminoheptanedioate [periplasm]. LalaDgluMdap (tripeptide) transport via diffusion (extracellular to periplasm), no gene assigned. MetaNetX MNXR94971.
- 3-Phospho-D-glycerate [extracellular space] ⇌ 3-Phospho-D-glycerate [periplasm]. 3 Phospho D glycerate transport via diffusion extracellular to periplasm, no gene assigned. MetaNetX MNXR94974.
- 3 UMP [extracellular space] ⇌ 3 UMP [periplasm]. 3UMP transport via diffusion (extracellular to periplasm), no gene assigned. MetaNetX MNXR94983.
- N-Acetyl-D-glucosamine [extracellular space] ⇌ N-Acetyl-D-glucosamine [periplasm]. N-Acetyl-D-glucosamine transport via diffusion (extracellular to periplasm), no gene assigned. MetaNetX MNXR95252.
- N-Acetylmuramate [extracellular space] → N-Acetylmuramate [periplasm]. N-acetylmuramate transport via diffusion (extracellular to periplasm), no gene assigned. MetaNetX MNXR95279.
- L-Alanine [extracellular space] ⇌ L-Alanine [periplasm]. L-alanine transport via diffusion (extracellular to periplasm), no gene assigned. MetaNetX MNXR95706.
- N-Acetyl-D-glucosamine(anhydrous)N-Acetylmuramic acid [extracellular space] ⇌ N-Acetyl-D-glucosamine(anhydrous)N-Acetylmuramic acid [periplasm]. GlcNAc-anhMurNAc transport via diffusion (extracellular to periplasm), no gene assigned. MetaNetX MNXR95839.
- L-Asparagine [extracellular space] ⇌ L-Asparagine [periplasm]. L-asparagine transport via diffusion (extracellular to periplasm), no gene assigned. MetaNetX MNXR96069.
- Cadmium [extracellular space] ⇌ Cadmium [periplasm]. Cadmium (Cd+2) transport via diffusion (extracellular to periplasm), no gene assigned. Rhea 28707, 28708; MetaNetX MNXR96499.
- Choline [extracellular space] ⇌ Choline [periplasm]. Choline transport via diffusion (extracellular to periplasm), no gene assigned. Rhea 32751, 32752; MetaNetX MNXR96693.
- Cellobiose [extracellular space] ⇌ Cellobiose [periplasm]. Cellobiose transport transport via diffusion extracellular to periplasm, no gene assigned. MetaNetX MNXR96760.
- Chloramphenicol [extracellular space] ⇌ Chloramphenicol [periplasm]. Chloramphenicol transport via diffusion (extracellular to periplasm), no gene assigned. Rhea 35287, 35288; MetaNetX MNXR96808.
- CO2 [extracellular space] ⇌ CO2 [periplasm]. CO2 transport via diffusion (extracellular to periplasm), spontaneous (no gene). MetaNetX MNXR96810.
- Decanoate (n-C10:0) [extracellular space] ⇌ Decanoate (n-C10:0) [periplasm]. Decanoate transport via diffusion (extracellular to periplasm), no gene assigned. MetaNetX MNXR97181.
- Deoxyguanosine [extracellular space] ⇌ Deoxyguanosine [periplasm]. Deoxyguanosine transport via diffusion (extracellular to periplasm), no gene assigned. MetaNetX MNXR97324.
- Deoxyinosine [extracellular space] ⇌ Deoxyinosine [periplasm]. Deoxyinosine transport via diffusion (extracellular to periplasm), no gene assigned. MetaNetX MNXR97466.
- Doxorubicin [extracellular space] ⇌ Doxorubicin [periplasm]. Doxorubicin transport via diffusion (extracellular to periplasm), no gene assigned. Rhea 35079, 35080; MetaNetX MNXR97760.
- D-Fructose 6-phosphate [extracellular space] ⇌ D-Fructose 6-phosphate [periplasm]. Fructose 6-phosphate transport via diffusion (extracellular to periplasm), no gene assigned. MetaNetX MNXR99076.
- Fe2+ [extracellular space] ⇌ Fe2+ [periplasm]. Iron (II) transport via diffusion (extracellular to periplasm), encoded by k141_61_44. Rhea 28486, 28487; MetaNetX MNXR99505.
- D-Fructose [extracellular space] ⇌ D-Fructose [periplasm]. D-fructose transport via diffusion (extracellular to periplasm), no gene assigned. MetaNetX MNXR99663.
- Fusidic acid [extracellular space] ⇌ Fusidic acid [periplasm]. Fusidic acid transport via diffusion (extracellular to periplasm), no gene assigned. Rhea 35103, 35104; MetaNetX MNXR99717.
- D-Glucose 6-phosphate [extracellular space] ⇌ D-Glucose 6-phosphate [periplasm]. Glucose 6-phosphate transport via diffusion (extracellular to periplasm), no gene assigned. MetaNetX MNXR99915.
- Beta D-Galactose [extracellular space] ⇌ Beta D-Galactose [periplasm]. Beta D-galactose transport via diffusion (extracellular to periplasm), no gene assigned. MetaNetX MNXR99953.
- D-Galactose [extracellular space] ⇌ D-Galactose [periplasm]. D-galactose transport via diffusion (extracellular to periplasm), no gene assigned. Rhea 34915, 34916; MetaNetX MNXR100025.
- D-Glucosamine 6-phosphate [extracellular space] ⇌ D-Glucosamine 6-phosphate [periplasm]. D-glucosamine 6-phosphate transport via diffusion (extracellular to periplasm), no gene assigned. MetaNetX MNXR100031.
- D-Glucuronate [extracellular space] ⇌ D-Glucuronate [periplasm]. D-glucuronat transport via diffusion (extracellular to periplasm), no gene assigned. MetaNetX MNXR100235.
- L-Glutamine [extracellular space] ⇌ L-Glutamine [periplasm]. L-glutamine transport via diffusion (extracellular to periplasm), no gene assigned. MetaNetX MNXR100259.
- Glycine betaine [extracellular space] ⇌ Glycine betaine [periplasm]. Glycine betaine transport via diffusion (extracellular to periplasm), no gene assigned. Rhea 28943, 28944; MetaNetX MNXR100317.
- Hydrogen peroxide [extracellular space] ⇌ Hydrogen peroxide [periplasm]. Hydrogen peroxide transport via diffusion (external), spontaneous (no gene). MetaNetX MNXR98640.
- H2O [extracellular space] ⇌ H2O [periplasm]. H2O transport via diffusion (extracellular to periplasm), spontaneous (no gene). Rhea 29667, 29668; MetaNetX MNXR98641.
- Hexanoate (n-C6:0) [extracellular space] ⇌ Hexanoate (n-C6:0) [periplasm]. Hexanoate transport via diffusion (extracellular to periplasm), no gene assigned. MetaNetX MNXR100750.
- L-Isoleucine [extracellular space] ⇌ L-Isoleucine [periplasm]. L-isoleucine transport via diffusion (extracellular to periplasm), no gene assigned. MetaNetX MNXR100824.
- Indole [extracellular space] ⇌ Indole [periplasm]. Indole transport via diffusion (extracellular to periplasm), no gene assigned. MetaNetX MNXR100836.
- L-alanine-L-glutamate [extracellular space] ⇌ L-alanine-L-glutamate [periplasm]. L-alanyl-L-glutamate transport via diffusion (extracellular to periplasm), no gene assigned. Rhea 35135, 35136; MetaNetX MNXR101005.
- L-Lysine [extracellular space] ⇌ L-Lysine [periplasm]. L-lysine transport via diffusion (extracellular to periplasm), no gene assigned. MetaNetX MNXR101269.
- L-Lyxose [extracellular space] ⇌ L-Lyxose [periplasm]. L-Lyxose transport via diffusion (extracellular to periplasm), no gene assigned. MetaNetX MNXR101272.
- D-Mannose 6-phosphate [extracellular space] ⇌ D-Mannose 6-phosphate [periplasm]. Mannose 6-phosphate transport via diffusion (extracellular to periplasm), no gene assigned. MetaNetX MNXR101385.
- Methanol [extracellular space] ⇌ Methanol [periplasm]. Methanol transport via diffusion (extracellular to periplasm), spontaneous (no gene). Rhea 34871, 34872; MetaNetX MNXR101464.
- L-Methionine [extracellular space] ⇌ L-Methionine [periplasm]. L-methionine transport via diffusion (extracellular to periplasm), no gene assigned. MetaNetX MNXR101493.
- Magnesium [extracellular space] ⇌ Magnesium [periplasm]. Magnesium (Mg+2) transport via diffusion (extracellular to periplasm), no gene assigned. Rhea 29827, 29828; MetaNetX MNXR101507.
- D-Mannitol [extracellular space] ⇌ D-Mannitol [periplasm]. Mannitol transport via diffusion (extracellular to periplasm), no gene assigned. MetaNetX MNXR101678.
- Nitrous oxide [extracellular space] ⇌ Nitrous oxide [periplasm]. Nitrious oxide transport via diffusion (extracellular to periplasm), no gene assigned. MetaNetX MNXR101797.
- Ammonium [extracellular space] ⇌ Ammonium [periplasm]. Ammonia transport via diffusion (extracellular to periplasm), spontaneous (no gene). Rhea 28747, 28748; MetaNetX MNXR101950.
- O2 [extracellular space] ⇌ O2 [periplasm]. Oxygen transport via diffusion (extracellular to periplasm), spontaneous (no gene). MetaNetX MNXR102090.
- Octanoate (n-C8:0) [extracellular space] ⇌ Octanoate (n-C8:0) [periplasm]. Octanoate transport via diffusion (extracellular to periplasm), no gene assigned. Rhea 29759, 29760; MetaNetX MNXR99126.
- Phenylacetaldehyde [extracellular space] ⇌ Phenylacetaldehyde [periplasm]. Phenethylacetaldehyde transport via diffusion (extracellular to periplasm), no gene assigned. MetaNetX MNXR102312.
- Phenethylamine [extracellular space] ⇌ Phenethylamine [periplasm]. Phenethylamine transport via diffusion (extracellular to periplasm), no gene assigned. Rhea 29743, 29744; MetaNetX MNXR102462.
- Phosphoenolpyruvate [extracellular space] ⇌ Phosphoenolpyruvate [periplasm]. Phosphoenolpyruvate transport via diffusion extracellular to periplasm, no gene assigned. MetaNetX MNXR102494.
- Phosphate [extracellular space] ⇌ Phosphate [periplasm]. Phosphate transport via diffusion (extracellular to periplasm), no gene assigned. Rhea 32823, 32824; MetaNetX MNXR102871.
- Phosphonate [extracellular space] ⇌ Phosphonate [periplasm]. Phosphonate transport via diffusion (extracellular to periplasm), no gene assigned. MetaNetX MNXR103151.
- L-Prolinylglycine [extracellular space] ⇌ L-Prolinylglycine [periplasm]. L-Prolinylglycine transport via diffusion (extracellular to periplasm), no gene assigned. MetaNetX MNXR103191.
- O-Phospho-L-serine [extracellular space] ⇌ O-Phospho-L-serine [periplasm]. Phospho-L-serine transport via diffusion (extracellular to periplasm), no gene assigned. MetaNetX MNXR103246.
- Putrescine [extracellular space] ⇌ Putrescine [periplasm]. Putrescine transport via diffusion (extracellular to periplasm), no gene assigned. MetaNetX MNXR103339.
- L-Rhamnose [extracellular space] ⇌ L-Rhamnose [periplasm]. L-rhamnose transport via diffusion (extracellular to periplasm), no gene assigned. Rhea 34995, 34996; MetaNetX MNXR104042.
- Sulfite [extracellular space] ⇌ Sulfite [periplasm]. Sulfite transport via diffusion (extracellular to periplasm), no gene assigned. MetaNetX MNXR104460.
- Sulfate [extracellular space] ⇌ Sulfate [periplasm]. Sulfate transport via diffusion (extracellular to periplasm), encoded by k141_49_6. Rhea 34983, 34984; MetaNetX MNXR104469.
- Spermidine [extracellular space] ⇌ Spermidine [periplasm]. Spermidine transport via diffusion (extracellular to periplasm), no gene assigned. Rhea 35039, 35040; MetaNetX MNXR104495.
- Tetrathionate [extracellular space] ⇌ Tetrathionate [periplasm]. Tetrathionate transport via diffusion extracellular to periplasm, no gene assigned. MetaNetX MNXR104796.
- Thymidine [extracellular space] ⇌ Thymidine [periplasm]. Thymidine transport via diffusion (extracellular to periplasm), no gene assigned. MetaNetX MNXR104821.
- L-Threonine O-3-phosphate [extracellular space] ⇌ L-Threonine O-3-phosphate [periplasm]. Phospho-L-threonine transport via diffusion (extracellular to periplasm), no gene assigned. MetaNetX MNXR104845.
- Tetracycline [extracellular space] ⇌ Tetracycline [periplasm]. Tetracycline transport via diffusion (extracellular to periplasm), no gene assigned. Rhea 35239, 35240; MetaNetX MNXR104976.
- UDPglucose [extracellular space] ⇌ UDPglucose [periplasm]. UDPglucose transport via diffusion (extracellular to periplasm), no gene assigned. MetaNetX MNXR143086.
- L-Valine [extracellular space] ⇌ L-Valine [periplasm]. L-valine transport via diffusion (extracellular to periplasm), no gene assigned. Rhea 29703, 29704; MetaNetX MNXR105190.
- Xanthosine [extracellular space] ⇌ Xanthosine [periplasm]. Xanthosine transport via diffusion (extracellular to periplasm), no gene assigned. MetaNetX MNXR105247.
- D-Xylose [extracellular space] ⇌ D-Xylose [periplasm]. D-xylose transport via diffusion (extracellular to periplasm), no gene assigned. MetaNetX MNXR105270.

Genes: k141_61_44, k141_49_6